Ribosome - Bacillus velezensis UCMB5033
KEGG pathway bama03010
Organism: Bacillus velezensis UCMB5033 (Prokaryotes > Bacteria > Bacilli > Bacillus)
Projected from a reference pathway through KEGG orthologs, so not all of it need apply to this organism.
Class: Genetic Information Processing > Translation

Genes:
- RBAU_16s_rRNA_1: ribosomal RNA 16S ribosomal RNA [K01977]
- RBAU_16s_rRNA_10: ribosomal RNA 16S ribosomal RNA [K01977]
- RBAU_16s_rRNA_2: ribosomal RNA 16S ribosomal RNA [K01977]
- RBAU_16s_rRNA_3: ribosomal RNA 16S ribosomal RNA [K01977]
- RBAU_16s_rRNA_4: ribosomal RNA 16S ribosomal RNA [K01977]
- RBAU_16s_rRNA_5: ribosomal RNA 16S ribosomal RNA [K01977]
- RBAU_16s_rRNA_6: ribosomal RNA 16S ribosomal RNA [K01977]
- RBAU_16s_rRNA_7: ribosomal RNA 16S ribosomal RNA [K01977]
- RBAU_16s_rRNA_8: ribosomal RNA 16S ribosomal RNA [K01977]
- RBAU_16s_rRNA_9: ribosomal RNA 16S ribosomal RNA [K01977]
- RBAU_23s_rRNA_1: ribosomal RNA 23S ribosomal RNA [K01980]
- RBAU_23s_rRNA_10: ribosomal RNA 23S ribosomal RNA [K01980]
- RBAU_23s_rRNA_2: ribosomal RNA 23S ribosomal RNA [K01980]
- RBAU_23s_rRNA_3: ribosomal RNA 23S ribosomal RNA [K01980]
- RBAU_23s_rRNA_4: ribosomal RNA 23S ribosomal RNA [K01980]
- RBAU_23s_rRNA_5: ribosomal RNA 23S ribosomal RNA [K01980]
- RBAU_23s_rRNA_6: ribosomal RNA 23S ribosomal RNA [K01980]
- RBAU_23s_rRNA_7: ribosomal RNA 23S ribosomal RNA [K01980]
- RBAU_23s_rRNA_8: ribosomal RNA 23S ribosomal RNA [K01980]
- RBAU_23s_rRNA_9: ribosomal RNA 23S ribosomal RNA [K01980]
- RBAU_5s_rRNA_1: ribosomal RNA 5S ribosomal RNA [K01985]
- RBAU_5s_rRNA_10: ribosomal RNA 5S ribosomal RNA [K01985]
- RBAU_5s_rRNA_2: ribosomal RNA 5S ribosomal RNA [K01985]
- RBAU_5s_rRNA_3: ribosomal RNA 5S ribosomal RNA [K01985]
- RBAU_5s_rRNA_4: ribosomal RNA 5S ribosomal RNA [K01985]
- RBAU_5s_rRNA_5: ribosomal RNA 5S ribosomal RNA [K01985]
- RBAU_5s_rRNA_6: ribosomal RNA 5S ribosomal RNA [K01985]
- RBAU_5s_rRNA_7: ribosomal RNA 5S ribosomal RNA [K01985]
- RBAU_5s_rRNA_8: ribosomal RNA 5S ribosomal RNA [K01985]
- RBAU_5s_rRNA_9: ribosomal RNA 5S ribosomal RNA [K01985]
- rpfA (RBAU_2243): RNA degradation presenting factor (ribosomal protein S1 homolog) [K02945]
- rpsB (RBAU_1610): ribosomal protein S2 [K02967]
- rpsC (RBAU_0129): ribosomal protein S3 (BS3) [K02982]
- rpsD (RBAU_2799): ribosomal protein S4 (BS4) [K02986]
- rpsE (RBAU_0139): ribosomal protein S5 [K02988]
- rpsF (RBAU_3920): ribosomal protein S6 (BS9) [K02990]
- rpsG (RBAU_0118): ribosomal protein S7 (BS7) [K02992]
- rpsH (RBAU_0136): ribosomal protein S8 (BS8) [K02994]
- rpsI (RBAU_0157): ribosomal protein S9 [K02996]
- rpsJ (RBAU_0122): ribosomal protein S10 (BS13) [K02946]
- rpsK (RBAU_0148): ribosomal protein S11 (BS11) [K02948]
- rpsL (RBAU_0117): ribosomal protein S12 (BS12) [K02950]
- rpsM (RBAU_0147): ribosomal protein S13 [K02952]
- rpsNB (RBAU_0877): alternative ribosomal protein S14 [K02954]
- rpsO (RBAU_1629): ribosomal protein S15 (BS18) [K02956]
- rpsP (RBAU_1558): ribosomal protein S16 (BS17) [K02959]
- rpsQ (RBAU_0132): ribosomal protein S17 (BS16) [K02961]
- rpsR (RBAU_3918): ribosomal protein S18 [K02963]
- rpsS (RBAU_0127): ribosomal protein S19 (BS19) [K02965]
- rpsT (RBAU_2519): ribosomal protein S20 (BS20) [K02968]
- rplA (RBAU_0110): ribosomal protein L1 (BL1) [K02863]
- rplB (RBAU_0126): ribosomal protein L2 (BL2) [K02886]
- rplC (RBAU_0123): ribosomal protein L3 (BL3) [K02906]
- rplD (RBAU_0124): ribosomal protein L4 [K02926]
- rplE (RBAU_0135): ribosomal protein L5 (BL6) [K02931]
- rplF (RBAU_0137): ribosomal protein L6 (BL8) [K02933]
- rplGB (RBAU_0116): alternative ribosomal protein L7A [K07590]
- rplI (RBAU_3878): ribosomal protein L9 [K02939]
- rplJ (RBAU_0111): ribosomal protein L10 (BL5) [K02864]
- rplK (RBAU_0109): ribosomal protein L11 (BL11) [K02867]
- rplL (RBAU_0112): ribosomal protein L12 (BL9) [K02935]
- rplM (RBAU_0156): ribosomal protein L13 [K02871]
- rplNA (RBAU_0133): ribosomal protein L14 [K02874]
- rplO (RBAU_0142): ribosomal protein L15 [K02876]
- rplP (RBAU_0130): ribosomal protein L16 [K02878]
- rplQ (RBAU_0151): ribosomal protein L17 (BL15) [K02879]
- rplR (RBAU_0138): ribosomal protein L18 [K02881]
- rplS (RBAU_1563): ribosomal protein L19 [K02884]
- rplT (RBAU_2728): ribosomal protein L20 [K02887]
- rplU (RBAU_2639): ribosomal protein L21 (BL20) [K02888]
- rplV (RBAU_0128): ribosomal protein L22 (BL17) [K02890]
- rplW (RBAU_0125): ribosomal protein L23 [K02892]
- rplX (RBAU_0134): ribosomal protein L24 (BL23) [K02895]
- ctc (RBAU_0057): ribosomal protein Ctc, binding 5S RNA [K02897]
- rpmA (RBAU_2637): ribosomal protein L27 (BL24) [K02899]
- rpmB (RBAU_1541): ribosomal protein L28 [K02902]
- rpmC (RBAU_0131): ribosomal protein L29 [K02904]
- rpmD (RBAU_0140): ribosomal protein L30 (BL27) [K02907]
- rpmEB (RBAU_2906): ribosomal protein L31 [K02909]
- rpmEA (RBAU_3559): ribosomal protein L31 [K02909]
- rpmI (RBAU_2729): ribosomal protein L35 [K02916]
